tarmodel019D (hongzhonglu/AlphaGEM): Valine, leucine and isoleucine biosynthesis
Organism: an organism or community that the file does not name
5 reactions and 3 genes.
The model file names no subsystems; reactions are grouped by the subsystem or pathway that their identifiers have in BiGG, VMH, KEGG or MetaCyc, so a group may be only a fragment of its pathway.

reaction | equation | compartment | EC | gene rule | PMID
(R)-2-Methylmalate hydro-lyase (2-methylmaleate-forming) | (R)-2-Methylmalate <-> 2-Methylmaleate + H2O | cytosol | 4.2.1.35 | 3_1323 and 3_1322 | -
(S)-2-Aceto-2-hydroxybutanoate:NADP+ oxidoreductase (isomerizing) | (S)-2-Aceto-2-hydroxybutanoate <-> (R)-3-Hydroxy-3-methyl-2-oxopentanoate | cytosol | 5.4.99.3 | 3_1337 or 3_1337 | -
(R)-2,3-Dihydroxy-3-methylpentanoate:NADP+ oxidoreductase (isomerizing) | (R)-2,3-Dihydroxy-3-methylpentanoate + NADP+ <-> (R)-3-Hydroxy-3-methyl-2-oxopentanoate + H+ + NADPH | cytosol | 1.1.1.86 | 3_1337 or 3_1337 | -
(R)-2,3-Dihydroxy-3-methylbutanoate:NADP+ oxidoreductase (isomerizing) | (R)-2,3-Dihydroxy-3-methylbutanoate + NADP+ <-> 3-Hydroxy-3-methyl-2-oxobutanoic acid + H+ + NADPH | cytosol | 1.1.1.86 | 3_1337 or 3_1337 | -
(S)-2-Acetolactate methylmutase | (S)-2-Acetolactate <-> 3-Hydroxy-3-methyl-2-oxobutanoic acid | cytosol | 5.4.99.3 | 3_1337 or 3_1337 | -